One subsystem of Medicago_truncatula_SEED_model (dengxiao01/model_contorl), a genome-scale metabolic model of Medicago truncatula: 14 reactions and 17 genes.
The model file names no subsystems; reactions are grouped by the subsystem or pathway that their identifiers have in BiGG, VMH, KEGG or MetaCyc, so a group may be only a fragment of its pathway.

reaction | equation | compartment | EC | gene rule | PMID
5,6,7,8-Tetrahydrofolate:NADP+ oxidoreductase | NADP + Tetrahydrofolate <=> NADPH + H+ + Dihydrofolate | cytosol_0 | 1.5.1.3 | Medtr4g070670.1 or Medtr6g015630.3 or Medtr3g117080.1 | -
5,6,7,8-Tetrahydrofolate:NADP+ oxidoreductase | NADP + Tetrahydrofolate <=> NADPH + H+ + Dihydrofolate | mitochondria_0 | 1.5.1.3 | Medtr4g070670.1 or Medtr6g015630.3 or Medtr3g117080.1 | -
Formate:tetrahydrofolate ligase (ADP-forming) | ATP + Formate + Tetrahydrofolate <=> ADP + Phosphate + 10-Formyltetrahydrofolate | cytosol_0 | 6.3.4.3 | Medtr1g116140.1 or Medtr5g059390.1 | -
5,10-Methenyltetrahydrofolate 5-hydrolase(decyclizing) | H2O + 5-10-Methenyltetrahydrofolate <=> H+ + 10-Formyltetrahydrofolate | cytosol_0 | 3.5.4.9 | Medtr1g030450.1 or Medtr7g108580.1 or Medtr7g076680.3 | -
5,10-methylenetetrahydrofolate:NADP+ oxidoreductase | NADP + 5-10-Methylenetetrahydrofolate <=> NADPH + 5-10-Methenyltetrahydrofolate | stroma_0 | 1.5.1.5 | Medtr1g030450.1 or Medtr7g108580.1 or Medtr7g076680.3 | -
5,10-Methenyltetrahydrofolate 5-hydrolase(decyclizing) | H2O + 5-10-Methenyltetrahydrofolate <=> H+ + 10-Formyltetrahydrofolate | stroma_0 | 3.5.4.9 | Medtr1g030450.1 or Medtr7g108580.1 or Medtr7g076680.3 | -
S Aminomethyldihydrolipoylprotein 6S tetrahydrofolate aminomethyltransferase ammonia forming d0 | H2O + 5-10-Methenyltetrahydrofolate <=> H+ + 5-Formyltetrahydrofolate | stroma_0 | 2.1.2.10 | Medtr5g067060.1 or Medtr2g018290.1 or Medtr8g081510.1 or Medtr5g030950.1 or Medtr7g108420.1 or Medtr3g073470.1 or Medtr2g006570.4 or Medtr3g084310.1 | -
5,10-methylenetetrahydrofolate:NADP+ oxidoreductase | NADP + 5-10-Methylenetetrahydrofolate <=> NADPH + 5-10-Methenyltetrahydrofolate | mitochondria_0 | 1.5.1.5 | Medtr1g030450.1 or Medtr7g108580.1 or Medtr7g076680.3 | -
5,10-Methenyltetrahydrofolate 5-hydrolase(decyclizing) | H2O + 5-10-Methenyltetrahydrofolate <=> H+ + 10-Formyltetrahydrofolate | mitochondria_0 | 3.5.4.9 | Medtr1g030450.1 or Medtr7g108580.1 or Medtr7g076680.3 | -
S Aminomethyldihydrolipoylprotein 6S tetrahydrofolate aminomethyltransferase ammonia forming m0 | H2O + 5-10-Methenyltetrahydrofolate <=> H+ + 5-Formyltetrahydrofolate | mitochondria_0 | 2.1.2.10 | Medtr5g067060.1 or Medtr2g018290.1 or Medtr8g081510.1 or Medtr5g030950.1 or Medtr7g108420.1 or Medtr3g073470.1 or Medtr2g006570.4 or Medtr3g084310.1 | -
5-Formyltetrahydrofolate cyclo-ligase (ADP-forming) | ATP + 5-Formyltetrahydrofolate => ADP + Phosphate + 5-10-Methenyltetrahydrofolate | mitochondria_0 | 6.3.3.2 | unknown gene | -
5-methyltetrahydrofolate:NAD+ oxidoreductase | NAD + 5-Methyltetrahydrofolate <=> NADH + H+ + 5-10-Methylenetetrahydrofolate | cytosol_0 | 1.5.1.20 | Medtr1g040105.1 | -
5,10-methylenetetrahydrofolate:NADP+ oxidoreductase | NADP + 5-10-Methylenetetrahydrofolate <=> NADPH + 5-10-Methenyltetrahydrofolate | cytosol_0 | 1.5.1.5 | Medtr1g030450.1 or Medtr7g108580.1 or Medtr7g076680.3 | -
S Aminomethyldihydrolipoylprotein 6S tetrahydrofolate aminomethyltransferase ammonia forming | H2O + 5-10-Methenyltetrahydrofolate <=> H+ + 5-Formyltetrahydrofolate | cytosol_0 | 2.1.2.10 | Medtr5g067060.1 or Medtr2g018290.1 or Medtr8g081510.1 or Medtr5g030950.1 or Medtr7g108420.1 or Medtr3g073470.1 or Medtr2g006570.4 or Medtr3g084310.1 | -

Subsystem: One carbon pool by folate